bin_126 (David-Lee86/min-com-choc): L-homoserine biosynthesis
Organism: an organism or community that the file does not name
3 reactions and 6 genes.

- L-aspartate 4-semialdehyde + phosphate + NADP+ <-> L-aspartyl-4-phosphate + NADPH + H+ in the cytosol. L-Aspartate-4-semialdehyde:NADP+ oxidoreductase (phosphorylating), encoded by (bin_126_contig2_156666_157496_+) or (bin_126_contig2_156475_156747_+).
- L-aspartate + ATP -> L-aspartyl-4-phosphate + ADP in the cytosol. ATP:L-aspartate 4-phosphotransferase, encoded by (bin_126_contig2_1241481_1242011_+) or (bin_126_contig2_1242020_1243024_+).
- L-aspartate 4-semialdehyde + NAD(P)H + H+ -> L-homoserine + NAD(P)+ in the cytosol. L-Homoserine:NAD+ oxidoreductase, encoded by (bin_126_contig3_29797_30660_+) or (bin_126_contig3_30711_31022_+).

Genes: bin_126_contig2_156666_157496_+, bin_126_contig2_156475_156747_+, bin_126_contig2_1241481_1242011_+, bin_126_contig2_1242020_1243024_+, bin_126_contig3_29797_30660_+, bin_126_contig3_30711_31022_+